Published model iJN746: Phenylalanine, tyrosine and tryptophan biosynthesis
Organism: Pseudomonas putida KT2440
2 reactions and 2 genes.
The model file names no subsystems; reactions are grouped by the subsystem or pathway that their identifiers have in BiGG, VMH, KEGG or MetaCyc, so a group may be only a fragment of its pathway.

1. phosphoribosylanthranilate isomerase (PRAI), EC 5.3.1.24
   N-(5-Phospho-D-ribosyl)anthranilate <=> 1-(2-Carboxyphenylamino)-1-deoxy-D-ribulose 5-phosphate  (cytosol)
   Genes: PP_1995

2. quinate dehydrogenase (pyrroloquinoline-quinone) (QUIDH), EC 1.1.5.8, 1.1.99.25
   Pyrroloquinoline-quinone + Quinate => 3-Dehydroquinate + Reduced pyrroloquinoline-quinone  (cytosol)
   Genes: PP_3569

Genes: PP_1995, PP_3569